A KEGG organism pathway
Organism: Lysinibacillus sp. SGAir0095 (Prokaryotes > Bacteria > Bacilli > Lysinibacillus)
Projected from a reference pathway through KEGG orthologs, so not all of it need apply to this organism.

Reactions
- Acrylamide => Acrylic acid. Acrylic acid + Ammonia <=> Acrylamide + H2O (R05551, EC 3.5.1.4). Catalysed by amidase: C1N55_01820.
- 3-Vinylcatechol => 2-Hydroxy-6-oxoocta-2,4,7-trienoate. 3-Vinylcatechol + Oxygen <=> 2-Hydroxy-6-oxoocta-2,4,7-trienoate (R05404, EC 1.13.11.2). Catalysed by catechol 2,3-dioxygenase: C1N55_08145; catechol 2,3-dioxygenase: C1N55_16720.
- 2-Hydroxy-6-oxoocta-2,4,7-trienoate => Acrylic acid + 2-Hydroxy-2,4-pentadienoate. 2-Hydroxy-6-oxoocta-2,4,7-trienoate + H2O <=> 2-Hydroxy-2,4-pentadienoate + Acrylic acid (R05362, EC 3.7.1.9). Catalysed by 2-hydroxymuconate-semialdehyde hydrolase: C1N55_08045, C1N55_08150.
- 2-Phenylacetamide => Phenylacetic acid. 2-Phenylacetamide + H2O <=> Phenylacetic acid + Ammonia (R02540, EC 3.5.1.4). Catalysed by amidase: C1N55_01820.

This pathway is Styrene degradation - Lysinibacillus sp. SGAir0095.
KEGG pathway lyg00643
Class: Metabolism > Xenobiotics biodegradation and metabolism
